One subsystem of Mus musculus (alejandrocs98/masters-thesis), a genome-scale metabolic model of Mus musculus: 961 reactions and 84 genes (part 4 of 5).

reaction | equation | compartment | EC | gene rule | PMID
Palmitate:CoA ligase (AMP-forming) Fatty acid metabolism EC:6.2.1.3 | ATP + CoA + Hexadecanoate (N-C16:0) → AMP + Palmitoyl Coenzyme A (N-C16:0 Coenzyme A) + Diphosphate | endoplasmic_reticulum | 6.2.1.3 | Acsl4 or Acsl3 or Acsbg2 or Slc27a2 or Acsl1 or Acsl6 or Acsl5 | -
Palmitoyl-CoA:L-carnitine O-palmitoyltransferase Fatty acid metabolism EC:2.3.1.21 | L-Carnitine + Palmitoyl Coenzyme A (N-C16:0 Coenzyme A) ⇌ CoA + L-Palmitoylcarnitine | endoplasmic_reticulum | 2.3.1.21 | Cpt1a and Cpt2 | -
Palmitoyl Coenzyme A:L-Carnitine O-Palmitoyltransferase | Malonyl-Carnitin + CoA → L-Carnitine + H+ + Malonyl Coenzyme A | peroxisome | - | Cpt1a and Cpt2 | -
Carnitine dimethyl nonanoyl transferase, revsible, peroxisomal | L-Carnitine + 4,8 Dimethylnonanoyl Coenzyme A ⇌ CoA + 4,8-Dimethylnonanoyl Carnitine | peroxisome | - | Crot or Crat | -
Carnitine O-aceyltransferase, peroxisomal | L-Carnitine + Propanoyl Coenzyme A ⇌ CoA + O-Propanoylcarnitine | peroxisome | - | Crat | -
Transport into the cytosol from peroxisome (carnitine) | O-Propanoylcarnitine [peroxisome] → O-Propanoylcarnitine [cytoplasm] | several | - | - | -
Transport into the mitochondria from cytosol (carnitine) | O-Propanoylcarnitine [cytoplasm] ⇌ O-Propanoylcarnitine [mitochondrion] | several | - | Slc25a20 | -
Production of propionylcarnitine | L-Carnitine + Propanoyl Coenzyme A ⇌ CoA + O-Propanoylcarnitine | cytoplasm | - | Cpt1a or Cpt1b or Cpt1c | -
Palmitoyl-CoA:L-carnitine O-palmitoyltransferase Fatty acid metabolism EC:2.3.1.21 | L-Carnitine + Linoleic Coenzyme A → CoA + Linoleyl Carnitine | peroxisome | - | Cpt1a and Cpt2 | -
Production of adipoyl carnitine | Adipoyl Coenzyme A + L-Carnitine ⇌ Adipoyl Carnitine + CoA | peroxisome | - | Crot | -
Transport of adipoyl carnitine into cytosol | Adipoyl Carnitine [peroxisome] ⇌ Adipoyl Carnitine [cytoplasm] | several | - | Slc25a20 | -
Production of adipoylcarnitine | Adipoyl Coenzyme A + L-Carnitine ⇌ Adipoyl Carnitine + CoA | cytoplasm | - | Cpt1a or Cpt1b or Cpt1c | -
Transport of adipoyl carnitine into the extra cellular fluid | Adipoyl Carnitine [cytoplasm] → Adipoyl Carnitine [extracellular] | several | - | - | -
Production of Dodecanedioyl Carnitine | Dodecanedioyl Coenzyme A + L-Carnitine ⇌ Dodecanedioyl Carnitine + CoA | peroxisome | - | Crot | -
Transport of Dodecanedioyl Carnitine into Cytosol | Dodecanedioyl Carnitine [peroxisome] ⇌ Dodecanedioyl Carnitine [cytoplasm] | several | - | Slc25a20 | -
Excretion of Dodecanedioyl Carnitine | Dodecanedioyl Carnitine [cytoplasm] → Dodecanedioyl Carnitine [extracellular] | several | - | - | -
Formation of Dodecanedioyl Carnitine | Dodecanedioyl Coenzyme A + L-Carnitine ⇌ Dodecanedioyl Carnitine + CoA | cytoplasm | - | Cpt1a or Cpt1b or Cpt1c | -
Production of sebacoyl carnitine | L-Carnitine + Sebacoyl Coenzyme A ⇌ Sebacoyl Carnitine + CoA | peroxisome | - | Crot | -
Production of suberyl carnitine | L-Carnitine + Suberyl Coenzyme A ⇌ Suberyl Carnitine + CoA | peroxisome | - | Crot | -
Transport of suberyl carnitine into cytosol | Suberyl Carnitine [peroxisome] ⇌ Suberyl Carnitine [cytoplasm] | several | - | Slc25a20 | -
Production of suberylcarnitine | L-Carnitine + Suberyl Coenzyme A ⇌ Suberyl Carnitine + CoA | cytoplasm | - | Cpt1a or Cpt1b or Cpt1c | -
Transport of suberyl carnitine into the extra cellular space | Suberyl Carnitine [cytoplasm] → Suberyl Carnitine [extracellular] | several | - | - | -
Production of succinyl carnitine | L-Carnitine + Succinyl Coenzyme A ⇌ Succinyl Carnitine + CoA | peroxisome | - | Crot | -
Transport of succinyl carnitine into cytosol | Succinyl Carnitine [peroxisome] ⇌ Succinyl Carnitine [cytoplasm] | several | - | Slc25a20 | -
Transport of succinyl carnitine into the extra cellular space | Succinyl Carnitine [cytoplasm] → Succinyl Carnitine [extracellular] | several | - | - | -
Succ->C4Dcc | L-Carnitine + Succinyl Coenzyme A ⇌ Succinyl Carnitine + CoA | cytoplasm | - | Cpt1a or Cpt1b or Cpt1c | -
Malonyl-CoA Decarboxylase peroxisomal | H+ + Malonyl Coenzyme A → Acetyl Coenzyme A + CO2 | peroxisome | 4.1.1.9 | Mlycd | -
(5-Glutamyl)-peptide:amino-acid 5-glutamyltransferase Arachidonic acid metabolism EC:2.3.2.2 | H2O + Leukotriene C4 ⇌ L-Glutamate + Leukotriene D4 | cytoplasm | 3.4.19.14 | Ggt5 or Ggt1 or Ggt7 or Ggt6 or ((Ggt5 or Ggt1 or Ggt7 or Ggt6) and Ggt1) | -
(S)-3-Hydroxyhexadecanoyl Coenzyme A:NAD+ Oxidoreductase | 3S-Hydroxyhexadecanoyl Coenzyme A + NAD+ → 3-Oxopalmitoyl Coenzyme A + H+ + NADH | mitochondrion | - | Hadha and Ehhadh and Hadh | -
Acetyl-CoA C-acyltransferase (C16:0) | 3-Oxopalmitoyl Coenzyme A + CoA → Acetyl Coenzyme A + Myristoyl Coenzyme A | mitochondrion | 2.3.1.155, 2.3.1.16, 2.3.1.9 | (Acaa2 and Hadhb) or (Hadhb and Acaa1b) | -
EC:6.2.1.3 | ATP + CoA + Hexadecenoate (N-C16:1) → AMP + Trans-Hexadec-2-Enoyl Coenzyme A + Diphosphate | endoplasmic_reticulum | - | Acsl4 or Acsl3 or Acsbg2 or Slc27a2 or Acsl1 or Acsl6 or Acsl5 | -
Long-Chain-Fatty-Acid---Coa Ligase | ATP + CoA + 8 H+ + Stearidonic Acid C18:4, N-3 → AMP + Diphosphate + Stearoyl Coenzyme A (N-C18:0 Coenzyme A) | endoplasmic_reticulum | - | Acsl4 or Acsl3 or Acsbg2 or Slc27a2 or Acsl1 or Acsl6 or Acsl5 | -
EC:6.2.1.3 | ATP + CoA + Octadecenoate (N-C18:1) → AMP + Octadecenoyl Coenzyme A (N-C18:1 Coenzyme A) + Diphosphate | endoplasmic_reticulum | - | Acsl4 or Acsl3 or Acsbg2 or Slc27a2 or Acsl1 or Acsl6 or Acsl5 | -
EC:6.2.1.3 | ATP + CoA + Linoleate → AMP + Linoleic Coenzyme A + Diphosphate | endoplasmic_reticulum | 6.2.1.3 | Acsl4 or Acsl3 or Acsbg2 or Slc27a2 or Acsl1 or Acsl6 or Acsl5 | -
Palmitoyl-CoA:L-carnitine O-palmitoyltransferase Fatty acid metabolism EC:2.3.1.21 | L-Carnitine + Linoleic Coenzyme A → CoA + Linoleyl Carnitine | endoplasmic_reticulum | - | Cpt1a and Cpt2 | -
EC:6.2.1.3 | ATP + CoA + Alpha-Linolenate → AMP + Gamma-Linolenoyl Coenzyme A + Diphosphate | endoplasmic_reticulum | - | Acsl4 or Acsl3 or Acsbg2 or Slc27a2 or Acsl1 or Acsl6 or Acsl5 | -
EC:6.2.1.3 | ATP + CoA + Gamma-Linolenate → AMP + Gamma-Linolenoyl Coenzyme A + Diphosphate | endoplasmic_reticulum | - | Acsl4 or Acsl3 or Acsbg2 or Slc27a2 or Acsl1 or Acsl6 or Acsl5 | -
EC:6.2.1.3 | Arachidonate + ATP + CoA → AMP + Arachidonoyl Coenzyme A + Diphosphate | endoplasmic_reticulum | 6.2.1.15 | Acsl4 or Acsl3 or Acsbg2 or Slc27a2 or Acsl1 or Acsl6 or Acsl5 | -
Palmitoyl-CoA:L-carnitine O-palmitoyltransferase Fatty acid metabolism EC:2.3.1.21 | Arachidonoyl Coenzyme A + L-Carnitine ⇌ C20:4 Carnitine + CoA | endoplasmic_reticulum | - | Cpt1a and Cpt2 | -
EC:6.2.1.3 | ATP + CoA + Hexadecenoate (N-C16:1) → AMP + Palmitoleyl Coenzyme A + Diphosphate | endoplasmic_reticulum | - | Acsl4 or Acsl3 or Acsbg2 or Slc27a2 or Acsl1 or Acsl6 or Acsl5 | -
Palmitoyl-CoA:L-carnitine O-palmitoyltransferase Fatty acid metabolism EC:2.3.1.21 | L-Carnitine + Palmitoleyl Coenzyme A → CoA + Palmitoleoyl-Carnitine | endoplasmic_reticulum | - | Cpt1a and Cpt2 | -
RE1516X | FAD + Linoleic Coenzyme A ⇌ Trans,Cis,Cis-2,9,12-Octadecatrienoyl Coenzyme A + FADH2 | peroxisome | - | Acox1 or Acox3 | -
Enoyl Coenzyme A Hydratase | Trans,Cis,Cis-2,9,12-Octadecatrienoyl Coenzyme A + H2O ⇌ (3S)-3-Hydroxylinoleoyl Coenzyme A | peroxisome | - | Ehhadh | -
3-Hydroxyacyl Coenzyme A Dehydrogenase | (3S)-3-Hydroxylinoleoyl Coenzyme A + NAD+ ⇌ 3-Oxolinoleoyl Coenzyme A + H+ + NADH | peroxisome | - | Hsd17b4 or Ehhadh | -
Alpha-Methylacyl Coenzyme A Racemase | 25(S)-Trihydroxycoprostanoyl Coenzyme A ⇌ (25R)-3Alpha,7Alpha,12Alpha-Trihydroxy-5Beta-Cholestan-26-Oyl Coenzyme A | mitochondrion | - | Amacr | -
Alpha-Methylacyl Coenzyme A Racemase | 25(S)-Trihydroxycoprostanoyl Coenzyme A ⇌ (25R)-3Alpha,7Alpha,12Alpha-Trihydroxy-5Beta-Cholestan-26-Oyl Coenzyme A | peroxisome | - | Amacr | -
Long-Chain-Fatty-Acid- Coenzyme A Ligase | ATP + CoA + Hexadecenoate (N-C16:1) → AMP + Palmitoleyl Coenzyme A + Diphosphate | mitochondrion | - | Acsl4 or Acsl3 or Acsl1 or Acsl5 or Acsl6 | -
Enoyl Coenzyme A Hydratase | Trans-2-Cis,Cis,Cis-8,11,14-Eicosatetraenoyl Coenzyme A + H2O ⇌ 3(S)-Hydroxy-Dihomo-Gama-Linolenoyl Coenzyme A | peroxisome | - | Ehhadh | -
3-Hydroxyacyl Coenzyme A Dehydrogenase | 3(S)-Hydroxy-Dihomo-Gama-Linolenoyl Coenzyme A + NAD+ ⇌ 3-Oxo-Dihomo-Gama-Linolenoyl Coenzyme A + H+ + NADH | peroxisome | - | Hsd17b4 or Ehhadh | -
Enoyl Coenzyme A Hydratase | Trans-2-Cis-8-Tetradecadienoyl Coenzyme A + H2O ⇌ (3S)-3-Hydroxy-Cis-8-Tetradecenoyl Coenzyme A | mitochondrion | - | Echs1 or Hadha or Ehhadh or Hadhb | -
3-Hydroxyacyl Coenzyme A Dehydrogenase | (3S)-3-Hydroxy-Cis-8-Tetradecenoyl Coenzyme A + NAD+ ⇌ 3-Oxo-Cis-8-Tetradecenoyl Coenzyme A + H+ + NADH | mitochondrion | - | Hsd17b4 or Ehhadh or Hadh or Hsd17b10 | -
RE3104 | Trans-2-Cis,Cis,Cis-8,11,14-Eicosatetraenoyl Coenzyme A + H+ + NADPH ⇌ Dihomo-Gamma-Linolenyl Coenzyme A + NADP+ | cytoplasm | - | - | -
RE3165 | Dihomo-Gamma-Linolenyl Coenzyme A + H+ + Malonyl Coenzyme A → 3-Oxo-Docosa-Cis,Cis,Cis-10,13,16-Trienoyl Coenzyme A + CO2 + CoA | cytoplasm | - | Elovl4 or Elovl6 or Elovl5 or Elovl2 | -
RE3166 | 3-Oxo-Docosa-Cis,Cis,Cis-10,13,16-Trienoyl Coenzyme A + H+ + NADPH ⇌ 3(S)-Hydroxy-10,13,16-All-Cis-Docosatrienoyl Coenzyme A + NADP+ | cytoplasm | - | - | -
RE3167 | 3(S)-Hydroxy-10,13,16-All-Cis-Docosatrienoyl Coenzyme A ⇌ Trans,Cis,Cis,Cis-2,10,13,16-Docosatetraenoyl Coenzyme A + H2O | cytoplasm | - | - | -
RE3168 | Trans,Cis,Cis,Cis-2,10,13,16-Docosatetraenoyl Coenzyme A + H+ + NADPH ⇌ 10Z,13Z,16Z-Docosatrienoyl Coenzyme A + NADP+ | cytoplasm | - | - | -
Palmitoyl Coenzyme A Hydrolase | 10Z,13Z,16Z-Docosatrienoyl Coenzyme A + H2O → 10Z,13Z,16Z-Docosatriynoic Acid + CoA + H+ | cytoplasm | - | Acot7 or Acot2 or Baat or Acot4 or Acot3 or Acot6 | -
Carnitine O-Palmitoyltransferase | 10Z,13Z,16Z-Docosatrienoyl Coenzyme A + L-Carnitine ⇌ 10Z,13Z,16Z-Docosatrienoylcarnitine + CoA | cytoplasm | - | Cpt1a or Cpt1c or Cpt1b | -
Palmitoyl Coenzyme A Hydrolase | Dihomo-Gamma-Linolenyl Coenzyme A + H2O → CoA + Dihomo-Gamma-Linolenate + H+ | cytoplasm | - | Acot7 or Acot2 or Baat or Acot4 or Acot3 or Acot6 | -
Fatty-acid--CoA ligase | ATP + CoA + Dihomo-Gamma-Linolenate → AMP + Dihomo-Gamma-Linolenyl Coenzyme A + Diphosphate | cytoplasm | - | Acsl1 | -
Long-Chain-Fatty-Acid- Coenzyme A Ligase | ATP + CoA + Alpha-Linolenate → AMP + Alpha-Linolenoyl Coenzyme A + Diphosphate | endoplasmic_reticulum | - | Slc27a2 or Acsl4 or Acsl3 or Acsl1 or Acsl5 or Acsl6 | -
Long-Chain-Fatty-Acid- Coenzyme A Ligase | ATP + CoA + Timnodonic Acid C20:5, N-3 → AMP + Diphosphate + Eicosa-5,8,11,14,17-All-Cis-Pentaenoyl Coenzyme A | endoplasmic_reticulum | - | Slc27a2 or Acsl4 or Acsl3 or Acsl1 or Acsl5 or Acsl6 | -
Long-Chain-Fatty-Acid- Coenzyme A Ligase | ATP + CoA + 6Z,9Z,12Z,15Z,18Z,21Z-Tetracosahexaenoic Acid → AMP + Diphosphate + Tetracosa-6,9,12,15,18,21-All-Cis-Hexaenoyl Coenzyme A | endoplasmic_reticulum | - | Slc27a2 or Acsl4 or Acsl3 or Acsl1 or Acsl5 or Acsl6 | -
RE3154 | 3-Oxo-Tetracosa-9,12,15,18-All-Cis-Tetraenoyl Coenzyme A + H+ + NADPH ⇌ 3(S)-Hydroxy-Tetracosa-12,15,18,21-All-Cis-Tetraenoyl Coenzyme A + NADP+ | cytoplasm | - | - | -
RE3175 | 3-Oxo-Tetracosa-12,15,18,21-All-Cis-Tetraenoyl Coenzyme A + H+ + NADPH ⇌ 3(S)-Hydroxy-Tetracosa-12,15,18,21-All-Cis-Tetraenoyl Coenzyme A + NADP+ | cytoplasm | - | - | -
RE3176 | 3(S)-Hydroxy-Tetracosa-12,15,18,21-All-Cis-Tetraenoyl Coenzyme A ⇌ Trans,Cis,Cis,Cis,Cis-2,12,15,18,21-Tetracosapentaenoyl Coenzyme A + H2O | cytoplasm | - | - | -
RE3173 | Trans,Cis,Cis,Cis,Cis-2,12,15,18,21-Tetracosapentaenoyl Coenzyme A + H+ + NADPH ⇌ 12Z,15Z,18Z,21Z-Tetracosatetraenoyl Coenzyme A + NADP+ | cytoplasm | - | - | -
Palmitoyl Coenzyme A Hydrolase | 12Z,15Z,18Z,21Z-Tetracosatetraenoyl Coenzyme A + H2O → 12Z,15Z,18Z,21Z-Tetracosatetraenoic Acid + CoA + H+ | cytoplasm | - | Acot7 or Acot2 or Baat or Acot4 or Acot3 or Acot6 | -
Acyl Coenzyme A Oxidase | Oxygen + Tetracosa-6,9,12,15,18-All-Cis-Pentaenoyl Coenzyme A → Trans-2-All-Cis-6,9,12,15,18-Tetracosahexaenoyl Coenzyme A + Hydrogen Peroxide | peroxisome | - | Acox3 or Acox2 or Acox1 | -
Enoyl Coenzyme A Hydratase | Trans-2-All-Cis-6,9,12,15,18-Tetracosahexaenoyl Coenzyme A + H2O ⇌ 3(S)-Hydroxy-Tetracosa-6,9,12,15,18-All-Cis-Pentaenoyl Coenzyme A | peroxisome | - | Ehhadh | -
3-Hydroxyacyl Coenzyme A Dehydrogenase | 3(S)-Hydroxy-Tetracosa-6,9,12,15,18-All-Cis-Pentaenoyl Coenzyme A + NAD+ ⇌ 3-Oxo-All-Cis-6,9,12,15,18-Tetracosapentaenoyl Coenzyme A + H+ + NADH | peroxisome | - | Hsd17b4 or Ehhadh | -
Long-Chain-Fatty-Acid- Coenzyme A Ligase | ATP + CoA + 6Z,9Z,12Z,15Z,18Z-Tetracosapentaenoic Acid → AMP + Diphosphate + Tetracosa-6,9,12,15,18-All-Cis-Pentaenoyl Coenzyme A | endoplasmic_reticulum | - | Slc27a2 or Acsl4 or Acsl3 or Acsl1 or Acsl5 or Acsl6 | -
RE3185M | 2(S),6-Dimethyl-Heptanoyl Coenzyme A + FAD ⇌ 2,6-Dimethyl-Trans-2-Heptenoyl Coenzyme A + FADH2 | mitochondrion | - | Acadm or Acadl or Acadsb | -
Enoyl Coenzyme A Hydratase | 2,6-Dimethyl-Trans-2-Heptenoyl Coenzyme A + H2O ⇌ 3(S)-Hydroxy-2(S),6-Dimethyl-Heptanoyl Coenzyme A | mitochondrion | - | Echs1 or Hadha or Ehhadh or Hadhb | -
3-Hydroxyacyl Coenzyme A Dehydrogenase | 3(S)-Hydroxy-2(S),6-Dimethyl-Heptanoyl Coenzyme A + NAD+ ⇌ 3-Oxo-(2S)-Methylisocapryloyl Coenzyme A + H+ + NADH | mitochondrion | - | Hadha or Hsd17b4 or Ehhadh or Hadh or Hsd17b10 or Hadhb | -
Acyl Coenzyme A Oxidase | 25(S)-Trihydroxycoprostanoyl Coenzyme A + Oxygen → 3Alpha,7Alpha,12Alpha-Trihydroxy-5Beta-Cholest-24-Enoyl Coenzyme A + Hydrogen Peroxide | mitochondrion | - | Acox1 | -
Acyl Coenzyme A Oxidase | 25(S)-Trihydroxycoprostanoyl Coenzyme A + Oxygen → 3Alpha,7Alpha,12Alpha-Trihydroxy-5Beta-Cholest-24-Enoyl Coenzyme A + Hydrogen Peroxide | peroxisome | - | Acox3 or Acox2 or Acox1 | -
Transport of 2-methylcrotonoyl-CoA into cytosol | 2-Methylcrotonoyl Coenzyme A [mitochondrion] ⇌ 2-Methylcrotonoyl Coenzyme A [cytoplasm] | several | - | Dbi | -
Production of tiglylcarnitine | 2-Methylcrotonoyl Coenzyme A + L-Carnitine ⇌ Tiglyl Carnitine + CoA | cytoplasm | - | Cpt1a or Cpt1b or Cpt1c | -
Transport of tiglyl carnitine into the extra cellular fluid | Tiglyl Carnitine [cytoplasm] → Tiglyl Carnitine [extracellular] | several | - | - | -
Transport of (R)-3-hydroxybutanoyl-CoA into cytosol | (R)-3-Hydroxybutanoyl Coenzyme A [mitochondrion] ⇌ (R)-3-Hydroxybutanoyl Coenzyme A [cytoplasm] | several | - | Dbi | -
Production of 3-hydroxybytyryl carnitinec | (R)-3-Hydroxybutanoyl Coenzyme A + L-Carnitine ⇌ 3-Hydroxy Butyryl Carnitine + CoA | cytoplasm | - | Cpt1a or Cpt1b or Cpt1c | -
Transport of 3-hydroxy butyryl carnitine into extra cellular space | 3-Hydroxy Butyryl Carnitine [cytoplasm] → 3-Hydroxy Butyryl Carnitine [extracellular] | several | - | - | -
Transport of Decanoate (n-C10:0) into the cell by diffusion | Decanoate (N-C10:0) [extracellular] ⇌ Decanoate (N-C10:0) [cytoplasm] | several | - | Slc27a2 | -
Transport of Decanoate (n-C10:0) into the E.R. by diffusion | Decanoate (N-C10:0) [cytoplasm] ⇌ Decanoate (N-C10:0) [endoplasmic_reticulum] | several | - | - | -
Fatty acid omega oxidation(MC10-->w-OHMC10)er | Decanoate (N-C10:0) + H+ + NADPH + Oxygen → H2O + NADP+ + W-Hydroxydecanoicacid | endoplasmic_reticulum | - | Cyp4f18 and Cyp4f13 | -
Transport of w-hydroxydecanoic acid by diffusion | W-Hydroxydecanoicacid [endoplasmic_reticulum] ⇌ W-Hydroxydecanoicacid [cytoplasm] | several | - | - | -
Fatty acid omega oxidation(w-OHMC10-->DC10)c | H2O + 2 NAD+ + W-Hydroxydecanoicacid → 3 H+ + 2 NADH + Sebacicacid | cytoplasm | - | Adh5 and Aldh3a2 | -
Activation of sebacic acidd | ATP + CoA + Sebacicacid → AMP + Diphosphate + Sebacoyl Coenzyme A | cytoplasm | - | - | -
Transport of sebacic acid into cytosol (diffusion) | Sebacicacid [peroxisome] ⇌ Sebacicacid [cytoplasm] | several | - | - | -
Absorption Or Uptake of 13-Docosenoic Acid into Cells | ATP [cytoplasm] + CoA [cytoplasm] + 13-Docosenoate [extracellular] → AMP [cytoplasm] + 13-Docosenoyl Coenzyme A [cytoplasm] + Diphosphate [cytoplasm] | several | - | Slc27a1 or Slc27a2 or Slc27a3 or Slc27a4 or Slc27a5 or Slc27a6 | -
Uptake of docosanoic acid by cells by diffusion | Docosanoic Acid [extracellular] ⇌ Docosanoic Acid [cytoplasm] | several | - | - | -
Activation of docosanoic acid for transport | ATP + CoA + Docosanoic Acid → AMP + Docosanoyl Coenzyme A + Diphosphate | cytoplasm | - | Acsbg1 or Acsbg2 | -
Carnitine O-Palmitoyltransferase | Docosanoylcarnitine + CoA ⇌ L-Carnitine + Docosanoyl Coenzyme A | cytoplasm | - | Cpt1a or Cpt1c or Cpt1b | -
Production of isovalerylcarnitine | L-Carnitine + Isovaleryl Coenzyme A ⇌ CoA + Isovaleryl Carnitine | cytoplasm | - | Cpt1a or Cpt1b or Cpt1c | -
Transport of isovaleryl carnitine into the extra cellular space | Isovaleryl Carnitine [cytoplasm] → Isovaleryl Carnitine [extracellular] | several | - | - | -
Production of Ocetenoylcarnitine | Octenoyl Coenzyme A + L-Carnitine ⇌ Octenoyl Carnitine + CoA | cytoplasm | - | Cpt1a or Cpt1b or Cpt1c | -
Transport of Octenoyl Carnitine into the Extra Cellular Space | Octenoyl Carnitine [cytoplasm] → Octenoyl Carnitine [extracellular] | several | - | - | -
Malonylcoa->Malonylcarnitine | L-Carnitine + Malonyl Coenzyme A ⇌ Malonyl Carnitine + CoA | cytoplasm | - | Cpt1a or Cpt1b or Cpt1c | -
Transport of Malonyl Carnitine into Extra Cellular Space | Malonyl Carnitine [cytoplasm] → Malonyl Carnitine [extracellular] | several | - | - | -
Production of Glutaryl Carnitine | L-Carnitine + Glutaryl Coenzyme A + H+ ⇌ Glutaryl Carnitine + CoA | cytoplasm | - | Cpt1a or Cpt1b or Cpt1c | -
Transport of Glutaryl Carnitine into the Extra Cellular Fluid | Glutaryl Carnitine [cytoplasm] → Glutaryl Carnitine [extracellular] | several | - | - | -
(3-Hydroxyisovalerylcoa->3-Hydroxyisovalerylcarnitine) | 3-Hydroxyisovaleryl Coenzyme A + L-Carnitine ⇌ 3-Hydroxy-Isovaleryl Carnitine + CoA | cytoplasm | - | Cpt1a or Cpt1b or Cpt1c | -
Transport of 3-Hydroxy-Isovaleryl Carnitine into Extra Cellular Space | 3-Hydroxy-Isovaleryl Carnitine [cytoplasm] → 3-Hydroxy-Isovaleryl Carnitine [extracellular] | several | - | - | -
Transport of 11-Octadecenoyl Carnitine into the Mitochondrial Matrix | L-Carnitine + 11-Octadecenoyl Coenzyme A ⇌ CoA + 11-Octadecenoyl Carnitine | cytoplasm | - | Cpt1a or Cpt1b or Cpt1c | -
Transport of 11-octadecenoyl carnitine into the mitochondrial matrix | 11-Octadecenoyl Carnitine [cytoplasm] ⇌ 11-Octadecenoyl Carnitine [mitochondrion] | several | - | Slc25a20 | -
Transport of Octadecenoyl Coenzyme A into Mitochondrial Matrix | L-Carnitine + Octadecenoyl Coenzyme A ⇌ CoA + Octadecenoyl Carnitine (Hypothetical, Position Of Double Bond Unknown) | cytoplasm | - | Cpt1a or Cpt1b or Cpt1c | -
Transport of Octadecenoyl Coenzyme A into Mitochondrial Matrix | Octadecenoyl Carnitine (Hypothetical, Position Of Double Bond Unknown) [cytoplasm] ⇌ Octadecenoyl Carnitine (Hypothetical, Position Of Double Bond Unknown) [mitochondrion] | several | - | Slc25a20 | -
Carnitine O-Palmitoyltransferase | Dodecanoylcarnitine + CoA ⇌ L-Carnitine + Lauroyl Coenzyme A | cytoplasm | - | Cpt1a or Cpt1c or Cpt1b | -
Carnitine O-Palmitoyltransferase | Tetradecanoylcarnitine + CoA ⇌ L-Carnitine + Myristoyl Coenzyme A | cytoplasm | - | Cpt1a or Cpt1c or Cpt1b | -
Carnitine O-Palmitoyltransferase | 5Z-Tetradecenoyl Coenzyme A + L-Carnitine ⇌ Tetradecenoylcarnitine(9) + CoA | cytoplasm | - | Cpt1a or Cpt1c or Cpt1b | -
Carnitine O-Palmitoyltransferase | 10Z-Heptadecenoyl Coenzyme A + L-Carnitine ⇌ Heptadecenoylcarnitine(7) + CoA | cytoplasm | - | Cpt1a or Cpt1c or Cpt1b | -
Carnitine O-Palmitoyltransferase | 9Z-Heptadecenoyl Coenzyme A + L-Carnitine ⇌ Heptadecenoylcarnitine(8) + CoA | cytoplasm | - | Cpt1a or Cpt1c or Cpt1b | -
Carnitine O-palmitoyltransferase | L-Carnitine + 11Z-Octadecenoyl Coenzyme A ⇌ CoA + Octadecenoylcarnitine(7) | cytoplasm | - | Cpt1a or Cpt1c or Cpt1b | -
Carnitine O-Palmitoyltransferase | 7Z-Octadecenoyl Coenzyme A + L-Carnitine ⇌ Octadecenoylcarnitine(11) + CoA | cytoplasm | - | Cpt1a or Cpt1c or Cpt1b | -
Carnitine O-Palmitoyltransferase | Nonadecanoylcarnitine + CoA ⇌ Nonadecanoyl Coenzyme A + L-Carnitine | cytoplasm | - | Cpt1a or Cpt1c or Cpt1b | -
Palmitoyl Coenzyme A Hydrolase | Nonadecanoyl Coenzyme A + H2O → Nonadecanoic Acid + CoA + H+ | cytoplasm | - | Acot7 or Acot2 or Baat or Acot4 or Acot3 or Acot6 | -
Carnitine O-Palmitoyltransferase | 13Z-Eicosenoyl Coenzyme A + L-Carnitine ⇌ Eicosenoylcarnitine(7) + CoA | cytoplasm | - | Cpt1a or Cpt1c or Cpt1b | -
Carnitine O-Palmitoyltransferase | 11Z-Eicosenoyl Coenzyme A + L-Carnitine ⇌ Eicosenoylcarnitine(9) + CoA | cytoplasm | - | Cpt1a or Cpt1c or Cpt1b | -
Carnitine O-Palmitoyltransferase | 9Z-Eicosenoyl Coenzyme A + L-Carnitine ⇌ Eicosenoylcarnitine(11) + CoA | cytoplasm | - | Cpt1a or Cpt1c or Cpt1b | -
Carnitine O-Palmitoyltransferase | 8Z,11Z-Eicosadienoyl Coenzyme A + L-Carnitine ⇌ 8Z,11Z-Eicosadienoylcarnitine + CoA | cytoplasm | - | Cpt1a or Cpt1c or Cpt1b | -
Carnitine O-Palmitoyltransferase | 5Z,8Z,11Z-Eicosatrienoyl Coenzyme A + L-Carnitine ⇌ 5Z,8Z,11Z-Eicosatrienoylcarnitine + CoA | cytoplasm | - | Cpt1a or Cpt1c or Cpt1b | -
Carnitine O-Palmitoyltransferase | Heneicosanoylcarnitine + CoA ⇌ Heneicosanoyl Coenzyme A + L-Carnitine | cytoplasm | - | Cpt1a or Cpt1c or Cpt1b | -
Palmitoyl Coenzyme A Hydrolase | Heneicosanoyl Coenzyme A + H2O → Heneicosanoic Acid + CoA + H+ | cytoplasm | - | Acot7 or Acot2 or Baat or Acot4 or Acot3 or Acot6 | -
Carnitine O-Palmitoyltransferase | Docosenoyl Coenzyme A + L-Carnitine ⇌ Docosenoylcarnitine + CoA | cytoplasm | - | Cpt1a or Cpt1c or Cpt1b | -
Carnitine O-Palmitoyltransferase | 11Z-Docosenoyl Coenzyme A + L-Carnitine ⇌ Docosenoylcarnitine(11) + CoA | cytoplasm | - | Cpt1a or Cpt1c or Cpt1b | -
Carnitine O-Palmitoyltransferase | Octadecatrienoylcarnitine + CoA ⇌ L-Carnitine + Alpha-Linolenoyl Coenzyme A | cytoplasm | - | Cpt1a or Cpt1c or Cpt1b | -
Carnitine O-Palmitoyltransferase | 11Z,14Z,17Z-Eicosatrienoyl Coenzyme A + L-Carnitine ⇌ 11Z,14Z,17Z-Eicosatrienoylcarnitine + CoA | cytoplasm | - | Cpt1a or Cpt1c or Cpt1b | -
Carnitine O-Palmitoyltransferase | 13Z,16Z,19Z-Docosatrienoyl Coenzyme A + L-Carnitine ⇌ 13Z,16Z,19Z-Docosatrienoylcarnitine + CoA | cytoplasm | - | Cpt1a or Cpt1c or Cpt1b | -
Carnitine O-Palmitoyltransferase | 10Z,13Z,16Z,19Z-Docosatetraenoyl Coenzyme A + L-Carnitine ⇌ 10Z,13Z,16Z,19Z-Docosatetraenoylcarnitine + CoA | cytoplasm | - | Cpt1a or Cpt1c or Cpt1b | -
Carnitine O-Palmitoyltransferase | (11Z,14Z)-Icosadienoyl Coenzyme A + L-Carnitine ⇌ 11Z,14Z-Eicosadienoylcarnitine + CoA | cytoplasm | - | Cpt1a or Cpt1c or Cpt1b | -
Carnitine O-Palmitoyltransferase | 13Z,16Z-Docosadienoyl Coenzyme A + L-Carnitine ⇌ 13Z,16Z-Docosadienoylcarnitine + CoA + H+ | cytoplasm | - | Cpt1a or Cpt1c or Cpt1b | -
Alpha-Linolenoyl-CoA hydrolase (18:3(9Z,12Z,15Z)) | H2O + Alpha-Linolenoyl Coenzyme A → CoA + H+ + Alpha-Linolenate | cytoplasm | 3.1.2.2 | Acot7 or Acot2 or Baat or Acot4 or Acot3 or Acot6 | -
Alpha-Linolenic acid:CoA ligase (AMP-forming) | ATP + CoA + Alpha-Linolenate → AMP + Alpha-Linolenoyl Coenzyme A + Diphosphate | cytoplasm | 6.2.1.3 | Acsl1 | -
Fatty-acid-CoA thioesterase (tetradecanoate) | H2O + Myristoyl Coenzyme A → CoA + H+ + Tetradecanoic Acid | cytoplasm | 3.1.2.2 | Acot7 or Acot2 or Baat or Acot4 or Acot3 or Acot6 | -
Fatty acid  CoA ligase  tetradecanoate | ATP + CoA + Tetradecanoic Acid → AMP + Diphosphate + Myristoyl Coenzyme A | cytoplasm | - | Acsl3 | -
Fatty-acid-CoA thioesterase (dodecanoate) | Lauroyl Coenzyme A + H2O → CoA + Dodecanoic Acid + H+ | cytoplasm | 3.1.2.2 | Acot7 or Acot2 or Baat or Acot4 or Acot3 or Acot6 | -
Transport of Docosanoic Acid by Diffusion | Docosanoic Acid [cytoplasm] ⇌ Docosanoic Acid [endoplasmic_reticulum] | several | - | - | -
Fatty Acid Omega Oxidation by Hydroxylases (C22->C22Dc), Endoplasmatic Reticulum | Docosanoic Acid + 2 H+ + 3 NADPH + 3 Oxygen → Docosanedioicacid + 4 H2O + 3 NADP+ | endoplasmic_reticulum | - | Cyp4f18 and Cyp4f13 | -
Transport of Docosanedioic Acid by Diffusion | Docosanedioicacid [endoplasmic_reticulum] ⇌ Docosanedioicacid [cytoplasm] | several | - | - | -
Excretion of Docosanedioic Acid | Docosanedioicacid [cytoplasm] ⇌ Docosanedioicacid [extracellular] | several | - | - | -
Fatty Acid Omega Oxidation (C22->W-Ohc22), Endoplasmatic Reticulum | Docosanoic Acid + NADPH + Oxygen → H2O + NADP+ + W-Hydroxydocosanoicacid | endoplasmic_reticulum | - | Cyp4f18 and Cyp4f13 | -
Transport of W-Hydroxydocosanoic Acid by Diffusion | W-Hydroxydocosanoicacid [endoplasmic_reticulum] ⇌ W-Hydroxydocosanoicacid [cytoplasm] | several | - | - | -
Fatty Acid Omega Oxidation (W-Ohc22->C22Dc) | H2O + 2 NAD+ + W-Hydroxydocosanoicacid → Docosanedioicacid + 2 H+ + 2 NADH | cytoplasm | - | Adh5 and Aldh3a2 | -
Fatty Acid Omega Oxidation (C16->W-Ohc16), Endoplasmatic Reticulum | Hexadecanoate (N-C16:0) + NADPH + Oxygen → H2O + NADP+ + Omega Hydroxy Hexadecanoate (N-C16:0) | endoplasmic_reticulum | - | Cyp4f18 and Cyp4f13 | -
Transport of W-Hydroxypalmitic Acid by Diffusion | Omega Hydroxy Hexadecanoate (N-C16:0) [endoplasmic_reticulum] ⇌ Omega Hydroxy Hexadecanoate (N-C16:0) [cytoplasm] | several | - | - | -
Fatty Acid Omega Oxidation (W-Ohc16->C16Dc) | H2O + 2 NAD+ + Omega Hydroxy Hexadecanoate (N-C16:0) → 2 H+ + Hexadecanediocacid + 2 NADH | cytoplasm | - | Adh5 and Aldh3a2 | -
Transport of Hexadecanedioc Acid by Diffusion | Hexadecanediocacid [cytoplasm] ⇌ Hexadecanediocacid [endoplasmic_reticulum] | several | - | - | -
Fatty Acid Activation (C16Dc), Endoplasmatic Reticulum | ATP + CoA + Hexadecanediocacid → AMP + Hexadecanedioyl Coenzyme A + Diphosphate | endoplasmic_reticulum | - | Acsl5 | -
Transport of Hexadecanedioyl Coa | Hexadecanedioyl Coenzyme A [endoplasmic_reticulum] ⇌ Hexadecanedioyl Coenzyme A [cytoplasm] | several | - | Dbi | -
Transport of Hexadecanedioyl Coa | Hexadecanedioyl Coenzyme A [endoplasmic_reticulum] → Hexadecanedioyl Coenzyme A [peroxisome] | several | - | Dbi | -
Fatty Acid Beta Oxidation (C16Dc->C14Dc), Peroxisomal | CoA + H2O + Hexadecanedioyl Coenzyme A + NAD+ + Oxygen → Acetyl Coenzyme A + Tetradecanedioyl Coenzyme A + Hydrogen Peroxide + H+ + NADH | peroxisome | - | Acox1 and Ehhadh and Hsd17b4 and Acaa1b | -
Fatty Acid Beta Oxidation (C14Dc->C12Dc), Peroxisomal | Tetradecanedioyl Coenzyme A + CoA + H2O + NAD+ + Oxygen → Acetyl Coenzyme A + Dodecanedioyl Coenzyme A + Hydrogen Peroxide + H+ + NADH | peroxisome | - | Acox1 and Ehhadh and Hsd17b4 and Acaa1b | -
Thioesterification of Dodecanedioyl Coenzyme A for Release into Cytosol | Dodecanedioyl Coenzyme A + H2O → CoA + Dodecanedioic Acid + H+ | peroxisome | - | Acot8 | -
Transport of Dodecanedioic Acid by Diffusion | Dodecanedioic Acid [peroxisome] ⇌ Dodecanedioic Acid [cytoplasm] | several | - | - | -
Activation of Dodecanedioic Acid | ATP + CoA + Dodecanedioic Acid → AMP + Dodecanedioyl Coenzyme A + Diphosphate | cytoplasm | - | - | -
Fatty Acid Beta Oxidation (C12Dc->C10Dc), Peroxisomal | Dodecanedioyl Coenzyme A + CoA + H2O + NAD+ + Oxygen → Acetyl Coenzyme A + Hydrogen Peroxide + H+ + NADH + Sebacoyl Coenzyme A | peroxisome | - | Acox1 and Ehhadh and Hsd17b4 and Acaa1b | -
Fatty Acid Beta Oxidation (C10Dc->C8Dc) | CoA + H2O + NAD+ + Oxygen + Sebacoyl Coenzyme A → Acetyl Coenzyme A + Hydrogen Peroxide + H+ + NADH + Suberyl Coenzyme A | peroxisome | - | Acox1 and Ehhadh and Hsd17b4 and Acaa1b | -
Fatty Acid Beta Oxidation (C8Dc->C6Dc), Peroxisomal | CoA + H2O + NAD+ + Oxygen + Suberyl Coenzyme A → Acetyl Coenzyme A + Adipoyl Coenzyme A + Hydrogen Peroxide + H+ + NADH | peroxisome | - | Acox1 and Ehhadh and Hsd17b4 and Acaa1b | -
Thioesterification of adipoyl coA for release into cytosol | Adipoyl Coenzyme A + H2O → Adipic Acid + CoA + H+ | peroxisome | - | Acot8 | -
Transport into cytosol (diffusion) | Adipic Acid [peroxisome] ⇌ Adipic Acid [cytoplasm] | several | - | - | -
Activation of adipic acid for formation of adipoyl carnitine | Adipic Acid + ATP + CoA → Adipoyl Coenzyme A + AMP + Diphosphate | cytoplasm | - | - | -
Fatty Acid Beta Oxidation (C6Dc->C4Dc), Peroxisomal | Adipoyl Coenzyme A + CoA + H2O + NAD+ + Oxygen → Acetyl Coenzyme A + Hydrogen Peroxide + H+ + NADH + Succinyl Coenzyme A | peroxisome | - | Acox1 and Ehhadh and Hsd17b4 and Acaa1b | -
Thioesterification of succinyl coa for release into cytosol | H2O + Succinyl Coenzyme A → CoA + H+ + Succinate | peroxisome | 3.1.2.3 | Acot4 or Acot8 | -
Formation of 3-Hydroxy-Adipoyl Coa | Adipoyl Coenzyme A + H2O + Oxygen → 3-Hydroxy-Adipoyl Coenzyme A + Hydrogen Peroxide | peroxisome | - | (Acox1 and Ech1) or (Acox1 and Ehhadh) | -
Formation of 3-Hydroxy-Adipate | 3-Hydroxy-Adipoyl Coenzyme A + H2O → 3-Hydroxy-Adipate + CoA + H+ | peroxisome | - | - | -
Thioesterification of suberyl coa for release into cytosol | H2O + Suberyl Coenzyme A → CoA + H+ + Suberic Acid | peroxisome | - | Acot8 | -
Transport of suberic acid into cytosol (diffusion) | Suberic Acid [peroxisome] ⇌ Suberic Acid [cytoplasm] | several | - | - | -
Activation of suberic acid for formation of suberyl carnitine | ATP + CoA + Suberic Acid → AMP + Diphosphate + Suberyl Coenzyme A | cytoplasm | - | - | -
Formation of 3-Hydoxy-Suberyl Coa | H2O + Oxygen + Suberyl Coenzyme A → 3-Hydoxy-Suberyl Coenzyme A + Hydrogen Peroxide | peroxisome | - | (Acox1 and Ech1) or (Acox1 and Ehhadh) | -
Formation of 3-Hydoxy-Suberic Acid | 3-Hydoxy-Suberyl Coenzyme A + H2O → 3-Hydoxy-Suberic Acid + CoA + H+ | peroxisome | - | - | -
Thioesterification of sebacoylcoa for release into cytosol | H2O + Sebacoyl Coenzyme A → CoA + H+ + Sebacicacid | peroxisome | - | Acot8 | -
Formation of 3-Hydroxy-Sebacoyl Coa | H2O + Oxygen + Sebacoyl Coenzyme A → 3-Hydroxy-Sebacoyl Coenzyme A + Hydrogen Peroxide | peroxisome | - | (Acox1 and Ech1) or (Acox1 and Ehhadh) | -
Formation of 3-Hydroxy-Sebacic Acid | 3-Hydroxy-Sebacoyl Coenzyme A + H2O → 3-Hydroxy-Sebacic Acid + CoA + H+ | peroxisome | - | - | -
Fatty Acid Beta Oxidation (C5->C5Oh), Mitochondrial | 3-Methylbut-2-Enoyl Coenzyme A + H2O → 3-Hydroxyisovaleryl Coenzyme A | mitochondrion | - | - | -
Transport of 3-Hydroxyisovalerylcoa from Mitochondria into the Cytosol | 3-Hydroxyisovaleryl Coenzyme A [mitochondrion] ⇌ 3-Hydroxyisovaleryl Coenzyme A [cytoplasm] | several | - | Dbi | -
Transport of Glutaryl Coenzyme A from Mitochondria into Cytosol | Glutaryl Coenzyme A [mitochondrion] ⇌ Glutaryl Coenzyme A [cytoplasm] | several | - | Dbi | -
Transport of Isovaleryl-CoA from mitochondria into cytosol | Isovaleryl Coenzyme A [mitochondrion] → Isovaleryl Coenzyme A [cytoplasm] | several | - | Dbi | -
Uptake of Vaccenic Acid | ATP [cytoplasm] + CoA [cytoplasm] + Vaccenic Acid [extracellular] → AMP [cytoplasm] + 11-Octadecenoyl Coenzyme A [cytoplasm] + Diphosphate [cytoplasm] | several | - | Slc27a1 or Slc27a2 or Slc27a3 or Slc27a4 or Slc27a5 or Slc27a6 | -
Activation of Succinate | ATP + CoA + Succinate → AMP + Diphosphate + Succinyl Coenzyme A | cytoplasm | - | - | -
Hydrolysis of Tetradecadienoyl Coenzyme A to Cis-5, 8-Tetradecadienoic Acid | H2O + Tetradecadienoyl Coenzyme A → CoA + H+ + Cia-5,8, Tetradecadienoic Acid | cytoplasm | - | - | -
Hydrolysis of Fatty Acyl Coenzyme A (14:1) | H2O + Tetradecenoyl Coenzyme A (N-C14:1) → CoA + H+ + 9E-Tetradecenoic Acid (N-C14:1) | cytoplasm | - | Acot3 | -
Formation of 7-Hydroxy-Octanoate | H+ + NADPH + Oxygen + Octanoate (N-C8:0) → 7-Hydroxy-Octanoate + H2O + NADP+ | cytoplasm | - | - | -
Palmitoyl Coenzyme A Hydrolase | Tridecanoyl Coenzyme A + H2O → Tridecanoic Acid + CoA + H+ | cytoplasm | - | Acot7 or Acot2 or Baat or Acot4 or Acot3 or Acot6 | -
Palmitoyl Coenzyme A Hydrolase | 9E-Tetradecenoyl Coenzyme A + H2O → CoA + H+ + 9E-Tetradecenoic Acid (N-C14:1) | cytoplasm | - | Acot7 or Acot2 or Baat or Acot4 or Acot3 or Acot6 | -
Palmitoyl Coenzyme A Hydrolase | Cis-Myrist-7-Enoyl Coenzyme A + H2O → 7Z-Tetradecenoic Acid + CoA + H+ | cytoplasm | - | Acot7 or Acot2 or Baat or Acot4 or Acot3 or Acot6 | -
Palmitoyl Coenzyme A Hydrolase | 5Z-Tetradecenoyl Coenzyme A + H2O → 5Z-Tetradecenoic Acid + CoA + H+ | cytoplasm | - | Acot7 or Acot2 or Baat or Acot4 or Acot3 or Acot6 | -
Palmitoyl Coenzyme A Hydrolase | 7Z-Hexadecenoyl Coenzyme A + H2O → 7Z-Hexadecenoic Acid + CoA + H+ | cytoplasm | - | Acot7 or Acot2 or Baat or Acot4 or Acot3 or Acot6 | -
Palmitoyl Coenzyme A Hydrolase | 10Z-Heptadecenoyl Coenzyme A + H2O → 10Z-Heptadecenoic Acid + CoA + H+ | cytoplasm | - | Acot7 or Acot2 or Baat or Acot4 or Acot3 or Acot6 | -
Palmitoyl Coenzyme A Hydrolase | 9Z-Heptadecenoyl Coenzyme A + H2O → 9Z-Heptadecenoic Acid + CoA + H+ | cytoplasm | - | Acot7 or Acot2 or Baat or Acot4 or Acot3 or Acot6 | -
Palmitoyl Coenzyme A Hydrolase | 13Z-Octadecenoyl Coenzyme A + H2O → 13Z-Octadecenoic Acid + CoA + H+ | cytoplasm | - | Acot7 or Acot2 or Baat or Acot4 or Acot3 or Acot6 | -
Palmitoyl Coenzyme A Hydrolase | H2O + 11Z-Octadecenoyl Coenzyme A → CoA + H+ + Vaccenic Acid | cytoplasm | - | Acot7 or Acot2 or Baat or Acot4 or Acot3 or Acot6 | -
Fatty-Acid- Coenzyme A Ligase | ATP + CoA + Vaccenic Acid → AMP + 11-Octadecenoyl Coenzyme A + Diphosphate | cytoplasm | - | Acsl1 | -
Palmitoyl Coenzyme A Hydrolase | 9E-Octadecenoic Acid + H2O → CoA + (9E)-Octadecenoic Acid + H+ | cytoplasm | - | Acot7 or Acot2 or Baat or Acot4 or Acot3 or Acot6 | -
Fatty-acid--CoA ligase | ATP + CoA + (9E)-Octadecenoic Acid → AMP + (2E)-Octadecenoyl Coenzyme A + Diphosphate | cytoplasm | - | Acsl1 | -
Palmitoyl Coenzyme A Hydrolase | 7Z-Octadecenoyl Coenzyme A + H2O → 7Z-Octadecenoic Acid + CoA + H+ | cytoplasm | - | Acot7 or Acot2 or Baat or Acot4 or Acot3 or Acot6 | -
Palmitoyl Coenzyme A Hydrolase | 13Z-Eicosenoyl Coenzyme A + H2O → 13Z-Eicosenoic Acid + CoA + H+ | cytoplasm | - | Acot7 or Acot2 or Baat or Acot4 or Acot3 or Acot6 | -
Palmitoyl Coenzyme A Hydrolase | 9Z-Eicosenoyl Coenzyme A + H2O → 9Z-Eicosenoic Acid + CoA + H+ | cytoplasm | - | Acot7 or Acot2 or Baat or Acot4 or Acot3 or Acot6 | -
Palmitoyl Coenzyme A Hydrolase | 8Z,11Z-Eicosadienoyl Coenzyme A + H2O → 8Z,11Z-Eicosadienoic Acid + CoA + H+ | cytoplasm | - | Acot7 or Acot2 or Baat or Acot4 or Acot3 or Acot6 | -
Palmitoyl Coenzyme A Hydrolase | 5Z,8Z,11Z-Eicosatrienoyl Coenzyme A + H2O → 5Z,8Z,11Z-Eicosatrienoic Acid + CoA | cytoplasm | - | Acot7 or Acot2 or Baat or Acot4 or Acot3 or Acot6 | -
Palmitoyl Coenzyme A Hydrolase | 11Z-Docosenoyl Coenzyme A + H2O → 11Z-Docosenoic Acid + CoA + H+ | cytoplasm | - | Acot7 or Acot2 or Baat or Acot4 or Acot3 or Acot6 | -
Palmitoyl Coenzyme A Hydrolase | Tricosanoyl Coenzyme A + H2O → Tricosanoic Acid + CoA + H+ | cytoplasm | - | Acot7 or Acot2 or Baat or Acot4 or Acot3 or Acot6 | -
Palmitoyl Coenzyme A Hydrolase | 17Z-Hexacosenoyl Coenzyme A + H2O → 17Z-Hexacosenoic Acid + CoA + H+ | cytoplasm | - | Acot7 or Acot2 or Baat or Acot4 or Acot3 or Acot6 | -

Subsystem: Fatty acid oxidation